SRR9275130.asm1 (Gibbons-Lab/2021_microbiome_course_data): Central Metabolism
Organism: an organism or community that the file does not name
7 reactions and 8 genes.
The model file names no subsystems; reactions are grouped by the subsystem or pathway that their identifiers have in BiGG, VMH, KEGG or MetaCyc, so a group may be only a fragment of its pathway.

- 3-Hydroxypropanal + H+ + NADH ⇌ 1,3-Propanediol + NAD+ in the cytosol. 1,3-propanediol dehydrogenase (EC 1.1.1.202), encoded by k141_29_2.
- Butanoyl-CoA ⇌ Isobutyryl-CoA in the cytosol. Isobutyryl-CoA mutase (EC 5.4.99.13), encoded by k141_308_37.
- Myo-Inositol + NAD+ → 2-Inosose + H+ + NADH in the cytosol. Inositol 2-dehydrogenase (EC 1.1.1.18), no gene assigned.
- Acetoacetate + Succinyl-CoA ⇌ Acetoacetyl-CoA + Succinate in the cytosol. 3-oxoacid CoA-transferase (Succinyl-CoA: acetoacetate) (EC 2.8.3.5), encoded by k141_174_36.
- 2 H+ [periplasm] + Menaquinone 8 [cytosol] + Succinate [cytosol] → Fumarate [cytosol] + 2 H+ [cytosol] + Menaquinol 8 [cytosol]. Fumarate reductase / succinate dehydrogenase (irreversible) (periplasmic, membrane potential dissipating), encoded by k141_34_18 or (k141_82_10 and k141_82_11 and k141_82_9).
- ATP + Phosphate + Pyruvate → AMP + H+ + Phosphoenolpyruvate + Diphosphate in the cytosol. Pyruvate,phosphate dikinase. (EC 2.7.9.1), encoded by k141_212_3.
- Vinylacetyl-CoA ⇌ Crotonoyl-CoA in the cytosol. Vinylacetyl-CoA Delta-isomerase (EC 5.3.3.3), no gene assigned.